ROS detoxification in Klebsiella pneumoniae subsp pneumoniae KPNIH5
Subsystem of AGORA2 Klebsiella pneumoniae subsp pneumoniae KPNIH5, a genome-scale metabolic model of Klebsiella pneumoniae subsp pneumoniae KPNIH5, version 2.01. It holds 3 reactions and 6 genes.
Reactions are grouped by the subsystem they have in other AGORA2 strains.

1. Superoxide Dismutase (SPODM), EC 1.15.1.1
   2 H+ + 2 superoxide → Hydrogen peroxide + O2  (cytoplasm)
   Genes: KPNIH5_RS12720 or KPNIH5_RS10095 or KPNIH5_RS10145
   KEGG R00275; MetaNetX MNXR104498

2. hydrogen peroxide reductase (thioredoxin) (THIORDXi), EC 1.11.1.7
   Hydrogen peroxide + Reduced thioredoxin → 2 H2O + Oxidized thioredoxin  (cytoplasm)
   Genes: KPNIH5_RS08230
   MetaNetX MNXR84323

3. Hydrogen-Peroxide:Hydrogen-Peroxide Oxidoreductase Ec:1.11.1.6 (r0010)
   2 Hydrogen peroxide → 2 H2O + O2  (cytoplasm)
   Genes: KPNIH5_RS12095 or KPNIH5_RS11715 or KPNIH5_RS12095 or KPNIH5_RS11715
   MetaNetX MNXR1045